One subsystem of AGORA2 Streptococcus sanguinis SK1, a genome-scale metabolic model of Streptococcus sanguinis SK1, version 2.01: 5 reactions and 5 genes.

1. Dimethylallyltranstransferase, EC 2.5.1.1
   Dimethylallyl diphosphate + Isopentenyl diphosphate => Geranyl diphosphate + Diphosphate  (cytosol)
   Genes: A0W71_RS03895 and (A0W71_RS02230 or A0W71_RS03895) and unknown gene and A0W71_RS03895
   Rhea 22411; KEGG R01658; MetaNetX MNXR97512

2. Geranyltranstransferase, EC 2.5.1.10
   Geranyl diphosphate + Isopentenyl diphosphate => Farnesyl diphosphate + Diphosphate  (cytosol)
   Genes: ((A0W71_RS03895 or A0W71_RS02230) and A0W71_RS03895 and A0W71_RS03895 and unknown gene) or (A0W71_RS02230 or A0W71_RS03895)
   Rhea 19364; KEGG R02003; MetaNetX MNXR99634

3. Farnesyltranstransferase, EC 2.5.1.29
   Farnesyl diphosphate + Isopentenyl diphosphate => 2-trans,6-trans,10-trans-geranylgeranyl diphosphate(3-) + Diphosphate  (cytosol)
   Genes: A0W71_RS03895
   MetaNetX MNXR55435

4. Farnesyltranstransferase (Trans, Trans, Cis-Geranylgeranyl Diphosphate-Generating), EC 2.5.1.-
   Farnesyl diphosphate + Isopentenyl diphosphate => Diphosphate + trans,trans,cis-Geranylgeranyl diphosphate  (cytosol)
   Genes: A0W71_RS02085
   MetaNetX MNXR99666

5. Squalene epoxidase (nad[c])
   H+ + NADH + O2 + squalene => (S)-2,3-epoxysqualene + H2O + NAD+  (cytosol)
   Genes: WP_061852149.1 or DQM63_RS10565
   MetaNetX MNXR4898

Subsystem: Cholesterol metabolism